Organism: Saccharomyces cerevisiae S288C
Source: YMDB

Reactions of these enzymes among the pathway's metabolites
1. PA(12:0/15:0) + Hydrogen Ion + Cytidine triphosphate => Pyrophosphate + CDP-DG(12:0/15:0); enzyme: Phosphatidate cytidylyltransferase (CDS1), Phosphatidate cytidylyltransferase, mitochondrial (TAM41)
2. CDP-DG(12:0/15:0) + Glycerol 3-phosphate => PGP(16:0/16:0) + Hydrogen Ion + Cytidine monophosphate; enzyme: CDP-diacylglycerol--glycerol-3-phosphate 3-phosphatidyltransferase (PGS1)
3. PGP(16:0/16:0) + water => phosphate + PG(16:0/16:0); enzyme: Phosphatidylglycerophosphatase GEP4, mitochondrial (GEP4)
4. PG(16:0/16:0) + CDP-DG(15:1(11Z)/30:0) => Cytidine monophosphate + Hydrogen Ion + CL(12:0/15:0/15:1(11Z)/30:0); enzyme: Cardiolipin synthase (CRD1)
5. CL(12:0/15:0/15:1(11Z)/30:0) => 1-MLCL(0:0/16:0/16:0/16:0); enzyme: Cld1p (N1P9W4)
6. 2-MLCL(16:0/16:0/16:0/0:0) => CL(12:0/15:0/15:1(11Z)/30:0); enzyme: Taz1p (N1NWI7)

Proteins
Probable 1-acyl-sn-glycerol-3-phosphate acyltransferase (SLC1, YDL052C, P33333); Glycerol-3-phosphate O-acyltransferase 1 (GPT1, YBL011W, P32784); Glycerol-3-phosphate O-acyltransferase 2 (GPT2, YKR067W, P36148); Lysophospholipid acyltransferase (ALE1, YOR175C, Q08548); CDP-diacylglycerol--glycerol-3-phosphate 3-phosphatidyltransferase (PGS1, YCL004W, P25578); Phosphatidate cytidylyltransferase (CDS1, YBR029C, P38221); Cardiolipin synthase (CRD1, YDL142C, Q07560); Lipase 5 (TGL5, YOR081C, Q12043); Lipase 4 (TGL4, YKR089C, P36165); Phosphatidylglycerophosphatase GEP4, mitochondrial (GEP4, YHR100C, P38812); Taz1p (N1NWI7); Cld1p (N1P9W4); Mitochondrial distribution and morphology protein 35 (MDM35, YKL053C-A, O60200); Mitochondrial distribution and morphology protein 10 (MDM10, YAL010C, P18409); Maintenance of mitochondrial morphology protein 1 (MMM1, YLL006W, P41800); Mitochondrial distribution and morphology protein 34 (MDM34, YGL219C, P53083); Phosphatidate cytidylyltransferase, mitochondrial (TAM41, YGR046W, P53230); Protein UPS1, mitochondrial (UPS1, YLR193C, Q05776); Lysophosphatidic acid:oleoyl-CoA acyltransferase 1 (LOA1, YPR139C, Q06508); Mitochondrial distribution and morphology protein 12 (MDM12, YOL009C, Q92328)

Metabolites
Coenzyme A; Glycerol 3-phosphate; Pyrophosphate; LPA(16:0/0:0); Cytidine triphosphate; Palmityl-CoA; Dihydroxyacetone phosphate; Cytidine monophosphate; NADPH; NADP; hexadec-2-enoyl-CoA; palmitoyl-CoA; hydron; water; phosphate; PA(16:0/16:1(9Z)); CL(12:0/15:0/15:1(11Z)/30:0); 1-MLCL(0:0/16:0/16:0/16:0); 2-MLCL(16:0/16:0/16:0/0:0); CDP-DG(12:0/15:0); CDP-DG(15:1(11Z)/30:0); PA(12:0/15:0); PGP(16:0/16:0); PG(16:0/16:0); Glycerone phosphate

Pathway: Cardiolipin Biosynthesis CL(12:0/15:0/15:1(11Z)/30:0) (PW006840)